Generic genome-scale metabolic model of Homo sapiens (QuantitativeBiology/ai-hackathon-humangem): Pool reactions (part 1 of 2)
Organism: Homo sapiens
48 reactions and 11 genes.

1. 1-acylglycerol acylhydrolase (MAR00010), EC 3.1.1.23
   1-acylglycerol-VLDL pool + H2O => fatty acid-VLDL pool + glycerol  (cytosol)
   Genes: MGLL or ABHD12 or ABHD6

2. fatty acid-uptake pool formation (MAR00011)
   0.5 fatty acid-chylomicron pool + 0.5 fatty acid-VLDL pool => fatty acid-uptake pool  (extracellular)

3. (10Z)-heptadecenoic acid formation (MAR00012)
   fatty acid-uptake pool => 0.0001 (10Z)-heptadecenoic acid + 0.0001 (11Z,14Z)-eicosadienoic acid + 0.0001 (11Z,14Z,17Z)-eicosatrienoic acid + 0.0001 (13Z)-eicosenoic acid + 0.0001 (13Z)-octadecenoic acid + 0.0001 (13Z,16Z)-docosadienoic acid + 0.0001 (4Z,7Z,10Z,13Z,16Z)-DPA + 0.0001 (6Z,9Z)-octadecadienoic acid + 0.0001 (6Z,9Z,12Z,15Z,18Z)-TPA + 0.0001 (6Z,9Z,12Z,15Z,18Z,21Z)-THA + 0.0001 (7Z)-octadecenoic acid + 0.0001 (7Z)-tetradecenoic acid + 0.0001 (9E)-tetradecenoic acid + 0.0001 (9Z,12Z,15Z,18Z)-TTA + 0.0001 (9Z,12Z,15Z,18Z,21Z)-TPA + 0.0001 10,13,16,19-docosatetraenoic acid + 0.0001 (10Z,13Z,16Z)-docosatrienoic acid + 0.0001 12,15,18,21-tetracosatetraenoic acid + 0.0001 13,16,19-docosatrienoic acid + 0.0001 7-palmitoleic acid + 0.0001 8,11-eicosadienoic acid + 0.0001 9-eicosenoic acid + 0.0001 9-heptadecylenic acid + 0.0001 adrenic acid + 0.0082 arachidonate + 0.0001 behenic acid + 0.0001 cerotic acid + 0.0001 cis-cetoleic acid + 0.0001 cis-erucic acid + 0.0001 cis-gondoic acid + 0.0001 cis-vaccenic acid + 0.0041 DHA + 0.002 dihomo-gamma-linolenate + 0.0001 DPA + 0.0001 eicosanoate + 0.0001 elaidate + 0.001 EPA + 0.0001 gamma-linolenate + 0.0001 heneicosanoic acid + 0.0001 lauric acid + 0.0001 lignocerate + 0.1535 linoleate + 0.0092 linolenate + 0.0001 margaric acid + 0.0001 mead acid + 0.0338 myristic acid + 0.0001 nervonic acid + 0.0001 nonadecylic acid + 0.3837 oleate + 0.0001 omega-3-arachidonic acid + 0.3015 palmitate + 0.0522 palmitolate + 0.0001 pentadecylic acid + 0.0001 physeteric acid + 0.046 stearate + 0.0001 stearidonic acid + 0.0001 tricosanoic acid + 0.0001 tridecylic acid + 0.0001 ximenic acid  (extracellular)

4. lipoprotein lipase (HDL) (MAR00013), EC 3.1.1.34
   HDL => 20 cholesterol + 160 cholesterol-ester pool + HDL remnant  (extracellular)
   Genes: LPL

5. lipoprotein lipase (LDL) (MAR00014), EC 3.1.1.34
   LDL => 680 cholesterol + 1515 cholesterol-ester pool + LDL remnant  (extracellular)
   Genes: LPL

6. lipid droplet formation (MAR00031)
   0.19 1,2-diacylglycerol-LD-TAG pool + 0.0014 1-acyl-PE pool + 0.0024 1-radyl-2-acyl-sn-glycero-3-phosphocholine + 0.0006 2-lysolecithin pool + 0.005 cholesterol + 0.34 cholesterol-ester pool + 0.0008 O-1-alk-1-enyl-2-acyl-sn-glycero-3-phosphoethanolamine + 0.0092 PC-LD pool + 0.0034 PE-LD pool + 0.0016 PI pool + 0.0002 PS-LD pool + 0.0004 SM pool + 0.44 TAG-LD pool + 0.005 fatty acid pool => lipid droplet  (cytosol)
   Genes: PLIN3 or FITM1 or PLIN2 or PLIN1 or PLIN4 or BSCL2 or FITM2

7. phospholipids extracellular pool formation (MAR00477)
   2 bile-PC pool + PC-LD pool + PE-LD pool => phospholipids extracellular pool  (extracellular)

8. (10Z)-heptadecenoic acid formation (MAR00685)
   fatty acid-LD-TG1 pool (liver tissue) => 0.0001 (10Z)-heptadecenoic acid + 0.0001 (11Z,14Z)-eicosadienoic acid + 0.0001 (11Z,14Z,17Z)-eicosatrienoic acid + 0.0001 (13Z)-eicosenoic acid + 0.0001 (13Z)-octadecenoic acid + 0.0001 (13Z,16Z)-docosadienoic acid + 0.0001 (4Z,7Z,10Z,13Z,16Z)-DPA + 0.0001 (6Z,9Z)-octadecadienoic acid + 0.0001 (6Z,9Z,12Z,15Z,18Z)-TPA + 0.0001 (6Z,9Z,12Z,15Z,18Z,21Z)-THA + 0.0001 (7Z)-octadecenoic acid + 0.0001 (7Z)-tetradecenoic acid + 0.0001 (9E)-tetradecenoic acid + 0.0001 (9Z,12Z,15Z,18Z)-TTA + 0.0001 (9Z,12Z,15Z,18Z,21Z)-TPA + 0.0001 10,13,16,19-docosatetraenoic acid + 0.0001 (10Z,13Z,16Z)-docosatrienoic acid + 0.0001 12,15,18,21-tetracosatetraenoic acid + 0.0001 13,16,19-docosatrienoic acid + 0.0001 7-palmitoleic acid + 0.0001 8,11-eicosadienoic acid + 0.0001 9-eicosenoic acid + 0.0001 9-heptadecylenic acid + 0.0001 adrenic acid + 0.0024 arachidonate + 0.0001 behenic acid + 0.0001 cerotic acid + 0.0001 cis-cetoleic acid + 0.0001 cis-erucic acid + 0.0001 cis-gondoic acid + 0.0208 cis-vaccenic acid + 0.0005 DHA + 0.0013 dihomo-gamma-linolenate + 0.0017 DPA + 0.0001 eicosanoate + 0.0001 elaidate + 0.0013 EPA + 0.0048 gamma-linolenate + 0.0001 heneicosanoic acid + 0.0001 lauric acid + 0.0001 lignocerate + 0.0741 linoleate + 0.0037 linolenate + 0.0001 margaric acid + 0.0001 mead acid + 0.0096 myristic acid + 0.0001 nervonic acid + 0.0001 nonadecylic acid + 0.122 oleate + 0.0001 omega-3-arachidonic acid + 0.64 palmitate + 0.0286 palmitolate + 0.0001 pentadecylic acid + 0.0001 physeteric acid + 0.082 stearate + 0.0028 stearidonic acid + 0.0001 tricosanoic acid + 0.0001 tridecylic acid + 0.0001 ximenic acid  (cytosol)
   Evidence: PMID 16137923

9. (10Z)-heptadecenoic acid formation (MAR00688)
   fatty acid-LD-PC pool (liver tissue) <=> 0.0005 (10Z)-heptadecenoic acid + 0.0005 (11Z,14Z)-eicosadienoic acid + 0.0005 (11Z,14Z,17Z)-eicosatrienoic acid + 0.0005 (13Z)-eicosenoic acid + 0.0005 (13Z)-octadecenoic acid + 0.0005 (13Z,16Z)-docosadienoic acid + 0.0039 (4Z,7Z,10Z,13Z,16Z)-DPA + 0.0005 (6Z,9Z)-octadecadienoic acid + 0.0005 (6Z,9Z,12Z,15Z,18Z)-TPA + 0.0005 (6Z,9Z,12Z,15Z,18Z,21Z)-THA + 0.0005 (7Z)-octadecenoic acid + 0.0005 (7Z)-tetradecenoic acid + 0.0005 (9E)-tetradecenoic acid + 0.0005 (9Z,12Z,15Z,18Z)-TTA + 0.0005 (9Z,12Z,15Z,18Z,21Z)-TPA + 0.0005 10,13,16,19-docosatetraenoic acid + 0.0005 (10Z,13Z,16Z)-docosatrienoic acid + 0.0005 12,15,18,21-tetracosatetraenoic acid + 0.0005 13,16,19-docosatrienoic acid + 0.0005 7-palmitoleic acid + 0.0005 8,11-eicosadienoic acid + 0.0005 9-eicosenoic acid + 0.0005 9-heptadecylenic acid + 0.0011 adrenic acid + 0.0709 arachidonate + 0.0005 behenic acid + 0.0005 cerotic acid + 0.0005 cis-cetoleic acid + 0.0005 cis-erucic acid + 0.0005 cis-gondoic acid + 0.0271 cis-vaccenic acid + 0.0252 DHA + 0.0228 dihomo-gamma-linolenate + 0.0056 DPA + 0.0005 eicosanoate + 0.0005 elaidate + 0.0109 EPA + 0.0036 gamma-linolenate + 0.0005 heneicosanoic acid + 0.0005 lauric acid + 0.0005 lignocerate + 0.2479 linoleate + 0.0047 linolenate + 0.0005 margaric acid + 0.0005 mead acid + 0.0054 myristic acid + 0.0005 nervonic acid + 0.0005 nonadecylic acid + 0.1143 oleate + 0.0178 omega-3-arachidonic acid + 0.2781 palmitate + 0.0105 palmitolate + 0.0005 pentadecylic acid + 0.0005 physeteric acid + 0.1271 stearate + 0.0026 stearidonic acid + 0.0005 tricosanoic acid + 0.0005 tridecylic acid + 0.0005 ximenic acid  (cytosol)
   Evidence: PMID 16137923

10. (10Z)-heptadecenoic acid formation (MAR00692)
   fatty acid-LD-SM pool (liver tissue) <=> 0.002 (10Z)-heptadecenoic acid + 0.002 (11Z,14Z)-eicosadienoic acid + 0.002 (11Z,14Z,17Z)-eicosatrienoic acid + 0.002 (13Z)-eicosenoic acid + 0.002 (13Z)-octadecenoic acid + 0.002 (13Z,16Z)-docosadienoic acid + 0.002 (4Z,7Z,10Z,13Z,16Z)-DPA + 0.002 (6Z,9Z)-octadecadienoic acid + 0.002 (6Z,9Z,12Z,15Z,18Z)-TPA + 0.002 (6Z,9Z,12Z,15Z,18Z,21Z)-THA + 0.002 (7Z)-octadecenoic acid + 0.002 (7Z)-tetradecenoic acid + 0.002 (9E)-tetradecenoic acid + 0.002 (9Z,12Z,15Z,18Z)-TTA + 0.002 (9Z,12Z,15Z,18Z,21Z)-TPA + 0.002 10,13,16,19-docosatetraenoic acid + 0.002 (10Z,13Z,16Z)-docosatrienoic acid + 0.002 12,15,18,21-tetracosatetraenoic acid + 0.002 13,16,19-docosatrienoic acid + 0.002 7-palmitoleic acid + 0.002 8,11-eicosadienoic acid + 0.002 9-eicosenoic acid + 0.002 9-heptadecylenic acid + 0.002 adrenic acid + 0.0136 arachidonate + 0.002 behenic acid + 0.002 cerotic acid + 0.002 cis-cetoleic acid + 0.002 cis-erucic acid + 0.002 cis-gondoic acid + 0.0453 cis-vaccenic acid + 0.003 DHA + 0.002 dihomo-gamma-linolenate + 0.002 DPA + 0.002 eicosanoate + 0.002 elaidate + 0.0068 EPA + 0.002 gamma-linolenate + 0.002 heneicosanoic acid + 0.002 lauric acid + 0.002 lignocerate + 0.025 linoleate + 0.0075 linolenate + 0.002 margaric acid + 0.002 mead acid + 0.011 myristic acid + 0.002 nervonic acid + 0.002 nonadecylic acid + 0.061 oleate + 0.002 omega-3-arachidonic acid + 0.557 palmitate + 0.0358 palmitolate + 0.002 pentadecylic acid + 0.002 physeteric acid + 0.138 stearate + 0.002 stearidonic acid + 0.002 tricosanoic acid + 0.002 tridecylic acid + 0.002 ximenic acid  (cytosol)
   Evidence: PMID 16137923

11. Fatty acid pool formation and breakdown (MAR10033)
   fatty acid pool <=> 0.0004 (10Z)-heptadecenoic acid + 0.0004 (11Z,14Z)-eicosadienoic acid + 0.0004 (11Z,14Z,17Z)-eicosatrienoic acid + 0.0004 (13Z)-eicosenoic acid + 0.0004 (13Z)-octadecenoic acid + 0.0004 (13Z,16Z)-docosadienoic acid + 0.0038 (4Z,7Z,10Z,13Z,16Z)-DPA + 0.0004 (6Z,9Z)-octadecadienoic acid + 0.0004 (6Z,9Z,12Z,15Z,18Z)-TPA + 0.0004 (6Z,9Z,12Z,15Z,18Z,21Z)-THA + 0.0004 (7Z)-octadecenoic acid + 0.0004 (7Z)-tetradecenoic acid + 0.0004 (9E)-tetradecenoic acid + 0.0004 (9Z,12Z,15Z,18Z)-TTA + 0.0004 (9Z,12Z,15Z,18Z,21Z)-TPA + 0.0004 10,13,16,19-docosatetraenoic acid + 0.0004 (10Z,13Z,16Z)-docosatrienoic acid + 0.0004 12,15,18,21-tetracosatetraenoic acid + 0.0004 13,16,19-docosatrienoic acid + 0.0004 7-palmitoleic acid + 0.0004 8,11-eicosadienoic acid + 0.0004 9-eicosenoic acid + 0.0004 9-heptadecylenic acid + 0.0014 adrenic acid + 0.1083 arachidonate + 0.0004 behenic acid + 0.0004 cerotic acid + 0.0004 cis-cetoleic acid + 0.0004 cis-erucic acid + 0.0004 cis-gondoic acid + 0.025 cis-vaccenic acid + 0.0278 DHA + 0.0215 dihomo-gamma-linolenate + 0.0059 DPA + 0.0004 eicosanoate + 0.0004 elaidate + 0.0116 EPA + 0.0029 gamma-linolenate + 0.0004 heneicosanoic acid + 0.0004 lauric acid + 0.0004 lignocerate + 0.1915 linoleate + 0.0084 linolenate + 0.0004 margaric acid + 0.0004 mead acid + 0.0133 myristic acid + 0.0004 nervonic acid + 0.0004 nonadecylic acid + 0.1545 oleate + 0.0115 omega-3-arachidonic acid + 0.222 palmitate + 0.0219 palmitolate + 0.0004 pentadecylic acid + 0.0004 physeteric acid + 0.1498 stearate + 0.0025 stearidonic acid + 0.0004 tricosanoic acid + 0.0004 tridecylic acid + 0.0004 ximenic acid  (cytosol)

12. (10Z)-heptadecenoic acid formation (MAR00686)
   fatty acid-LD-TG2 pool (liver tissue) => 0.0001 (10Z)-heptadecenoic acid + 0.0001 (11Z,14Z)-eicosadienoic acid + 0.0001 (11Z,14Z,17Z)-eicosatrienoic acid + 0.0001 (13Z)-eicosenoic acid + 0.0001 (13Z)-octadecenoic acid + 0.0001 (13Z,16Z)-docosadienoic acid + 0.0016 (4Z,7Z,10Z,13Z,16Z)-DPA + 0.0001 (6Z,9Z)-octadecadienoic acid + 0.0001 (6Z,9Z,12Z,15Z,18Z)-TPA + 0.0001 (6Z,9Z,12Z,15Z,18Z,21Z)-THA + 0.0001 (7Z)-octadecenoic acid + 0.0001 (7Z)-tetradecenoic acid + 0.0001 (9E)-tetradecenoic acid + 0.0001 (9Z,12Z,15Z,18Z)-TTA + 0.0001 (9Z,12Z,15Z,18Z,21Z)-TPA + 0.0001 10,13,16,19-docosatetraenoic acid + 0.0001 (10Z,13Z,16Z)-docosatrienoic acid + 0.0001 12,15,18,21-tetracosatetraenoic acid + 0.0001 13,16,19-docosatrienoic acid + 0.0001 7-palmitoleic acid + 0.0001 8,11-eicosadienoic acid + 0.0001 9-eicosenoic acid + 0.0001 9-heptadecylenic acid + 0.0032 adrenic acid + 0.0521 arachidonate + 0.0001 behenic acid + 0.0001 cerotic acid + 0.0001 cis-cetoleic acid + 0.0001 cis-erucic acid + 0.0001 cis-gondoic acid + 0.0217 cis-vaccenic acid + 0.0081 DHA + 0.0023 dihomo-gamma-linolenate + 0.0018 DPA + 0.0001 eicosanoate + 0.0001 elaidate + 0.0003 EPA + 0.003 gamma-linolenate + 0.0001 heneicosanoic acid + 0.0001 lauric acid + 0.0001 lignocerate + 0.281 linoleate + 0.0119 linolenate + 0.0001 margaric acid + 0.0001 mead acid + 0.0024 myristic acid + 0.0001 nervonic acid + 0.0001 nonadecylic acid + 0.4226 oleate + 0.0001 omega-3-arachidonic acid + 0.12 palmitate + 0.0229 palmitolate + 0.0001 pentadecylic acid + 0.0001 physeteric acid + 0.0384 stearate + 0.0025 stearidonic acid + 0.0001 tricosanoic acid + 0.0001 tridecylic acid + 0.0001 ximenic acid  (cytosol)
   Evidence: PMID 16137923

13. (10Z)-heptadecenoic acid formation (MAR00687)
   fatty acid-LD-TG3 pool (liver tissue) => 0.0001 (10Z)-heptadecenoic acid + 0.0001 (11Z,14Z)-eicosadienoic acid + 0.0001 (11Z,14Z,17Z)-eicosatrienoic acid + 0.0001 (13Z)-eicosenoic acid + 0.0001 (13Z)-octadecenoic acid + 0.0001 (13Z,16Z)-docosadienoic acid + 0.0011 (4Z,7Z,10Z,13Z,16Z)-DPA + 0.0001 (6Z,9Z)-octadecadienoic acid + 0.0001 (6Z,9Z,12Z,15Z,18Z)-TPA + 0.0001 (6Z,9Z,12Z,15Z,18Z,21Z)-THA + 0.0001 (7Z)-octadecenoic acid + 0.0001 (7Z)-tetradecenoic acid + 0.0001 (9E)-tetradecenoic acid + 0.0001 (9Z,12Z,15Z,18Z)-TTA + 0.0001 (9Z,12Z,15Z,18Z,21Z)-TPA + 0.0001 10,13,16,19-docosatetraenoic acid + 0.0001 (10Z,13Z,16Z)-docosatrienoic acid + 0.0001 12,15,18,21-tetracosatetraenoic acid + 0.0001 13,16,19-docosatrienoic acid + 0.0001 7-palmitoleic acid + 0.0001 8,11-eicosadienoic acid + 0.0001 9-eicosenoic acid + 0.0001 9-heptadecylenic acid + 0.0022 adrenic acid + 0.0264 arachidonate + 0.0001 behenic acid + 0.0001 cerotic acid + 0.0001 cis-cetoleic acid + 0.0001 cis-erucic acid + 0.0001 cis-gondoic acid + 0.0194 cis-vaccenic acid + 0.0221 DHA + 0.0141 dihomo-gamma-linolenate + 0.0038 DPA + 0.0001 eicosanoate + 0.0001 elaidate + 0.0035 EPA + 0.0081 gamma-linolenate + 0.0001 heneicosanoic acid + 0.0001 lauric acid + 0.0001 lignocerate + 0.278 linoleate + 0.0023 linolenate + 0.0001 margaric acid + 0.0001 mead acid + 0.003 myristic acid + 0.0001 nervonic acid + 0.0001 nonadecylic acid + 0.4519 oleate + 0.0001 omega-3-arachidonic acid + 0.0849 palmitate + 0.014 palmitolate + 0.0001 pentadecylic acid + 0.0001 physeteric acid + 0.0584 stearate + 0.0026 stearidonic acid + 0.0001 tricosanoic acid + 0.0001 tridecylic acid + 0.0001 ximenic acid  (cytosol)
   Evidence: PMID 16137923

14. (10Z)-heptadecenoic acid formation (MAR00689)
   fatty acid-LD-PE pool (liver tissue) => 0.0005 (10Z)-heptadecenoic acid + 0.0005 (11Z,14Z)-eicosadienoic acid + 0.0005 (11Z,14Z,17Z)-eicosatrienoic acid + 0.0005 (13Z)-eicosenoic acid + 0.0005 (13Z)-octadecenoic acid + 0.0005 (13Z,16Z)-docosadienoic acid + 0.0052 (4Z,7Z,10Z,13Z,16Z)-DPA + 0.0005 (6Z,9Z)-octadecadienoic acid + 0.0005 (6Z,9Z,12Z,15Z,18Z)-TPA + 0.0005 (6Z,9Z,12Z,15Z,18Z,21Z)-THA + 0.0005 (7Z)-octadecenoic acid + 0.0005 (7Z)-tetradecenoic acid + 0.0005 (9E)-tetradecenoic acid + 0.0005 (9Z,12Z,15Z,18Z)-TTA + 0.0005 (9Z,12Z,15Z,18Z,21Z)-TPA + 0.0005 10,13,16,19-docosatetraenoic acid + 0.0005 (10Z,13Z,16Z)-docosatrienoic acid + 0.0005 12,15,18,21-tetracosatetraenoic acid + 0.0005 13,16,19-docosatrienoic acid + 0.0005 7-palmitoleic acid + 0.0005 8,11-eicosadienoic acid + 0.0005 9-eicosenoic acid + 0.0005 9-heptadecylenic acid + 0.0007 adrenic acid + 0.2125 arachidonate + 0.0005 behenic acid + 0.0005 cerotic acid + 0.0005 cis-cetoleic acid + 0.0005 cis-erucic acid + 0.0005 cis-gondoic acid + 0.0285 cis-vaccenic acid + 0.0459 DHA + 0.0411 dihomo-gamma-linolenate + 0.0067 DPA + 0.0005 eicosanoate + 0.0005 elaidate + 0.0221 EPA + 0.0011 gamma-linolenate + 0.0005 heneicosanoic acid + 0.0005 lauric acid + 0.0005 lignocerate + 0.1312 linoleate + 0.0166 linolenate + 0.0005 margaric acid + 0.0005 mead acid + 0.0319 myristic acid + 0.0005 nervonic acid + 0.0005 nonadecylic acid + 0.0619 oleate + 0.0163 omega-3-arachidonic acid + 0.1243 palmitate + 0.0327 palmitolate + 0.0005 pentadecylic acid + 0.0005 physeteric acid + 0.1983 stearate + 0.0025 stearidonic acid + 0.0005 tricosanoic acid + 0.0005 tridecylic acid + 0.0005 ximenic acid  (cytosol)
   Evidence: PMID 16137923

15. (10Z)-heptadecenoic acid formation (MAR00690)
   fatty acid-LD-PS pool (liver tissue) => 0.0005 (10Z)-heptadecenoic acid + 0.0005 (11Z,14Z)-eicosadienoic acid + 0.0005 (11Z,14Z,17Z)-eicosatrienoic acid + 0.0005 (13Z)-eicosenoic acid + 0.0005 (13Z)-octadecenoic acid + 0.0005 (13Z,16Z)-docosadienoic acid + 0.0055 (4Z,7Z,10Z,13Z,16Z)-DPA + 0.0005 (6Z,9Z)-octadecadienoic acid + 0.0005 (6Z,9Z,12Z,15Z,18Z)-TPA + 0.0005 (6Z,9Z,12Z,15Z,18Z,21Z)-THA + 0.0005 (7Z)-octadecenoic acid + 0.0005 (7Z)-tetradecenoic acid + 0.0005 (9E)-tetradecenoic acid + 0.0005 (9Z,12Z,15Z,18Z)-TTA + 0.0005 (9Z,12Z,15Z,18Z,21Z)-TPA + 0.0005 10,13,16,19-docosatetraenoic acid + 0.0005 (10Z,13Z,16Z)-docosatrienoic acid + 0.0005 12,15,18,21-tetracosatetraenoic acid + 0.0005 13,16,19-docosatrienoic acid + 0.0005 7-palmitoleic acid + 0.0005 8,11-eicosadienoic acid + 0.0005 9-eicosenoic acid + 0.0005 9-heptadecylenic acid + 0.0043 adrenic acid + 0.2005 arachidonate + 0.0005 behenic acid + 0.0005 cerotic acid + 0.0005 cis-cetoleic acid + 0.0005 cis-erucic acid + 0.0005 cis-gondoic acid + 0.0131 cis-vaccenic acid + 0.0931 DHA + 0.0089 dihomo-gamma-linolenate + 0.0329 DPA + 0.0005 eicosanoate + 0.0005 elaidate + 0.0286 EPA + 0.0011 gamma-linolenate + 0.0005 heneicosanoic acid + 0.0005 lauric acid + 0.0005 lignocerate + 0.0177 linoleate + 0.0035 linolenate + 0.0005 margaric acid + 0.0005 mead acid + 0.0055 myristic acid + 0.0005 nervonic acid + 0.0005 nonadecylic acid + 0.0323 oleate + 0.0174 omega-3-arachidonic acid + 0.0337 palmitate + 0.0058 palmitolate + 0.0005 pentadecylic acid + 0.0005 physeteric acid + 0.4731 stearate + 0.0025 stearidonic acid + 0.0005 tricosanoic acid + 0.0005 tridecylic acid + 0.0005 ximenic acid  (cytosol)
   Evidence: PMID 16137923

16. (10Z)-heptadecenoic acid formation (MAR00691)
   fatty acid-LD-PI pool (liver tissue) => 0.0005 (10Z)-heptadecenoic acid + 0.0005 (11Z,14Z)-eicosadienoic acid + 0.0005 (11Z,14Z,17Z)-eicosatrienoic acid + 0.0005 (13Z)-eicosenoic acid + 0.0005 (13Z)-octadecenoic acid + 0.0005 (13Z,16Z)-docosadienoic acid + 0.0124 (4Z,7Z,10Z,13Z,16Z)-DPA + 0.0005 (6Z,9Z)-octadecadienoic acid + 0.0005 (6Z,9Z,12Z,15Z,18Z)-TPA + 0.0005 (6Z,9Z,12Z,15Z,18Z,21Z)-THA + 0.0005 (7Z)-octadecenoic acid + 0.0005 (7Z)-tetradecenoic acid + 0.0005 (9E)-tetradecenoic acid + 0.0005 (9Z,12Z,15Z,18Z)-TTA + 0.0005 (9Z,12Z,15Z,18Z,21Z)-TPA + 0.0005 10,13,16,19-docosatetraenoic acid + 0.0005 (10Z,13Z,16Z)-docosatrienoic acid + 0.0005 12,15,18,21-tetracosatetraenoic acid + 0.0005 13,16,19-docosatrienoic acid + 0.0005 7-palmitoleic acid + 0.0005 8,11-eicosadienoic acid + 0.0005 9-eicosenoic acid + 0.0005 9-heptadecylenic acid + 0.0031 adrenic acid + 0.2118 arachidonate + 0.0005 behenic acid + 0.0005 cerotic acid + 0.0005 cis-cetoleic acid + 0.0005 cis-erucic acid + 0.0005 cis-gondoic acid + 0.0266 cis-vaccenic acid + 0.0269 DHA + 0.0228 dihomo-gamma-linolenate + 0.0101 DPA + 0.0005 eicosanoate + 0.0005 elaidate + 0.0043 EPA + 0.0012 gamma-linolenate + 0.0005 heneicosanoic acid + 0.0005 lauric acid + 0.0005 lignocerate + 0.0678 linoleate + 0.0019 linolenate + 0.0005 margaric acid + 0.0005 mead acid + 0.0056 myristic acid + 0.0005 nervonic acid + 0.0005 nonadecylic acid + 0.136 oleate + 0.0179 omega-3-arachidonic acid + 0.0678 palmitate + 0.0053 palmitolate + 0.0005 pentadecylic acid + 0.0005 physeteric acid + 0.3553 stearate + 0.0027 stearidonic acid + 0.0005 tricosanoic acid + 0.0005 tridecylic acid + 0.0005 ximenic acid  (cytosol)
   Evidence: PMID 16137923

17. (2E)-dodecenoyl-CoA formation (MAR01185)
   4(R)-hydroxy-dodec-(6Z)-enoate + CoA => (2E)-dodecenoyl-CoA + H+ + O2  (mitochondria)

18. (2E)-dodecenoyl-CoA formation (MAR01227)
   4(S)-hydroxy-dodec-(6Z)-enoate + CoA => (2E)-dodecenoyl-CoA + H+ + O2  (mitochondria)

19. apoA1 formation (MAR05233)
   HDL remnant => 2 apoA1 + 30 H+ + 90 PC-LD pool + 25 PE-LD pool + 30 PS-LD pool + 75 SM pool  (lysosome)

20. HDL formation (MAR05234)
   2 apoA1 + 20 cholesterol + 160 cholesterol-ester pool + 30 H+ + 90 PC-LD pool + 25 PE-LD pool + 30 PS-LD pool + 75 SM pool => HDL  (endoplasmic reticulum)

21. 2-lysolecithin pool formation (MAR05238)
   LDL remnant => 25 2-lysolecithin pool + apoB100 + 110 CDP-diacylglycerol-LD-PI pool + 220 H+ + 425 PC-LD pool + 30 PE-LD pool + 160 SM pool  (lysosome)

22. LDL formation (MAR05239)
   25 2-lysolecithin pool + apoB100 + 110 CDP-diacylglycerol-LD-PI pool + 680 cholesterol + 1515 cholesterol-ester pool + 220 H+ + 425 PC-LD pool + 30 PE-LD pool + 160 SM pool => LDL  (endoplasmic reticulum)

23. 2-lysolecithin pool formation (MAR05243)
   VLDL remnant => 165 2-lysolecithin pool + apoB100 + 7 apoE + 500 cholesterol + 1645 cholesterol-ester pool + H+ + 2165 PC-LD pool + 185 PE-LD pool + PI pool + 755 SM pool  (lysosome)

24. cholesterol-ester pool formation and breakdown (MAR10037)
   cholesterol-ester pool <=> 0.0004 cholesterol-ester-10,13,16,19-docosa + 0.0004 cholesterol-ester-10,13,16-docosa + 0.0004 cholesterol-ester-10-hepta + 0.0004 cholesterol-ester-11,14,17-eico + 0.0004 cholesterol-ester-11,14-eicosa + 0.0004 cholesterol-ester-11-docose + 0.0004 cholesterol-ester-11-eico + 0.0004 cholesterol-ester-12,15,18,21-tetracosa + 0.0004 cholesterol-ester-13,16,19-doco + 0.0004 cholesterol-ester-13,16-docosa + 0.0004 cholesterol-ester-13-docose + 0.0004 cholesterol-ester-13-eicose + 0.0004 cholesterol-ester-13-octade + 0.0004 cholesterol-ester-15-tetra + 0.0278 cholesterol-ester-4,7,10,13,16,19-doco + 0.0038 cholesterol-ester-4,7,10,13,16-docosa + 0.0116 cholesteryl (5Z,8Z,11Z,14Z,17Z)-eicosapentaenoate + 0.0004 cholesterol-ester-5,8,11-eico + 0.0004 cholesterol-ester-5-tetra + 0.0004 cholesterol-ester-6,9,12,15,18,21-tetra + 0.0004 cholesterol-ester-6,9,12,15,18-tetraco + 0.0025 cholesterol-ester-6,9,12,15-octa + 0.0004 cholesterol-ester-6,9-octa + 0.0059 cholesterol-ester-7,10,13,16,19-docosa + 0.0014 cholesterol-ester-7,10,13,16-docosa + 0.0004 cholesterol-ester-7-hexa + 0.0004 cholesterol-ester-7-octade + 0.0004 cholesterol-ester-7-tetrade + 0.0115 cholesterol-ester-8,11,14,17-eico + 0.0004 cholesterol-ester-8,11-eico + 0.0004 cholesterol-ester-9,12,15,18,21-tetra + 0.0004 cholesterol-ester-9,12,15,18-tetraco + 0.0004 cholesterol-ester-9-eicose + 0.0004 cholesterol-ester-9-heptade + 0.0004 cholesterol-ester-9-octa + 0.0004 cholesterol-ester-9-tetrade + 0.1083 cholesterol-ester-arach + 0.025 cholesterol-ester-cis-vac + 0.0215 cholesterol-ester-dihomo-gamma + 0.0004 cholesterol-ester-docosa + 0.0004 cholesterol-ester-eico + 0.0029 cholesterol-ester-gamma-lin + 0.0004 cholesterol-ester-heneico + 0.0004 cholesterol-ester-hepta + 0.0004 cholesterol-ester-hexacosa + 0.0004 cholesterol-ester-hexecose + 0.0004 cholesterol-ester-laur + 0.1915 cholesterol-ester-lin + 0.0084 cholesterol-ester-linolen + 0.0133 cholesterol-ester-myrist + 0.0004 cholesterol-ester-nanode + 0.1545 cholesterol-ester-ol + 0.222 cholesterol-ester-palm + 0.0219 cholesterol-ester-palmn + 0.0004 cholesterol-ester-penta + 0.1498 cholesterol-ester-stea + 0.0004 cholesterol-ester-tetraco + 0.0004 cholesterol-ester-trico + 0.0004 cholesterol-ester-tridec  (lysosome)

25. VLDL formation (MAR05244)
   165 2-lysolecithin pool + apoB100 + 7 apoE + 500 cholesterol + 1645 cholesterol-ester pool + H+ + 2165 PC-LD pool + 185 PE-LD pool + PI pool + 755 SM pool + 10385 TAG-VLDL pool => VLDL  (endoplasmic reticulum)

26. 2-lysolecithin pool formation (MAR05247)
   chylomicron remnant => 2-lysolecithin pool + apoB48 + apoE + 2 cholesterol + 3 cholesterol-ester pool + 2 H+ + PC-LD pool + PE-LD pool + PI pool + PS-LD pool + SM pool + 90 TAG-chylomicron pool  (lysosome)

27. (10Z)-heptadecenoic acid formation (MAR05257)
   fatty acid-LD-PC pool (liver tissue) => 0.0005 (10Z)-heptadecenoic acid + 0.0005 (11Z,14Z)-eicosadienoic acid + 0.0005 (11Z,14Z,17Z)-eicosatrienoic acid + 0.0005 (13Z)-eicosenoic acid + 0.0005 (13Z)-octadecenoic acid + 0.0005 (13Z,16Z)-docosadienoic acid + 0.0039 (4Z,7Z,10Z,13Z,16Z)-DPA + 0.0005 (6Z,9Z)-octadecadienoic acid + 0.0005 (6Z,9Z,12Z,15Z,18Z)-TPA + 0.0005 (6Z,9Z,12Z,15Z,18Z,21Z)-THA + 0.0005 (7Z)-octadecenoic acid + 0.0005 (7Z)-tetradecenoic acid + 0.0005 (9E)-tetradecenoic acid + 0.0005 (9Z,12Z,15Z,18Z)-TTA + 0.0005 (9Z,12Z,15Z,18Z,21Z)-TPA + 0.0005 10,13,16,19-docosatetraenoic acid + 0.0005 (10Z,13Z,16Z)-docosatrienoic acid + 0.0005 12,15,18,21-tetracosatetraenoic acid + 0.0005 13,16,19-docosatrienoic acid + 0.0005 7-palmitoleic acid + 0.0005 8,11-eicosadienoic acid + 0.0005 9-eicosenoic acid + 0.0005 9-heptadecylenic acid + 0.0011 adrenic acid + 0.0709 arachidonate + 0.0005 behenic acid + 0.0005 cerotic acid + 0.0005 cis-cetoleic acid + 0.0005 cis-erucic acid + 0.0005 cis-gondoic acid + 0.0271 cis-vaccenic acid + 0.0252 DHA + 0.0228 dihomo-gamma-linolenate + 0.0056 DPA + 0.0005 eicosanoate + 0.0005 elaidate + 0.0109 EPA + 0.0036 gamma-linolenate + 0.0005 heneicosanoic acid + 0.0005 lauric acid + 0.0005 lignocerate + 0.2479 linoleate + 0.0047 linolenate + 0.0005 margaric acid + 0.0005 mead acid + 0.0054 myristic acid + 0.0005 nervonic acid + 0.0005 nonadecylic acid + 0.1143 oleate + 0.0178 omega-3-arachidonic acid + 0.2781 palmitate + 0.0105 palmitolate + 0.0005 pentadecylic acid + 0.0005 physeteric acid + 0.1271 stearate + 0.0026 stearidonic acid + 0.0005 tricosanoic acid + 0.0005 tridecylic acid + 0.0005 ximenic acid  (endoplasmic reticulum)
   Evidence: PMID 16137923

28. Fatty acid pool formation and breakdown (MAR10034)
   fatty acid pool <=> 0.0004 (10Z)-heptadecenoic acid + 0.0004 (11Z,14Z)-eicosadienoic acid + 0.0004 (11Z,14Z,17Z)-eicosatrienoic acid + 0.0004 (13Z)-eicosenoic acid + 0.0004 (13Z)-octadecenoic acid + 0.0004 (13Z,16Z)-docosadienoic acid + 0.0038 (4Z,7Z,10Z,13Z,16Z)-DPA + 0.0004 (6Z,9Z)-octadecadienoic acid + 0.0004 (6Z,9Z,12Z,15Z,18Z)-TPA + 0.0004 (6Z,9Z,12Z,15Z,18Z,21Z)-THA + 0.0004 (7Z)-octadecenoic acid + 0.0004 (7Z)-tetradecenoic acid + 0.0004 (9E)-tetradecenoic acid + 0.0004 (9Z,12Z,15Z,18Z)-TTA + 0.0004 (9Z,12Z,15Z,18Z,21Z)-TPA + 0.0004 10,13,16,19-docosatetraenoic acid + 0.0004 (10Z,13Z,16Z)-docosatrienoic acid + 0.0004 12,15,18,21-tetracosatetraenoic acid + 0.0004 13,16,19-docosatrienoic acid + 0.0004 7-palmitoleic acid + 0.0004 8,11-eicosadienoic acid + 0.0004 9-eicosenoic acid + 0.0004 9-heptadecylenic acid + 0.0014 adrenic acid + 0.1083 arachidonate + 0.0004 behenic acid + 0.0004 cerotic acid + 0.0004 cis-cetoleic acid + 0.0004 cis-erucic acid + 0.0004 cis-gondoic acid + 0.025 cis-vaccenic acid + 0.0278 DHA + 0.0215 dihomo-gamma-linolenate + 0.0059 DPA + 0.0004 eicosanoate + 0.0004 elaidate + 0.0116 EPA + 0.0029 gamma-linolenate + 0.0004 heneicosanoic acid + 0.0004 lauric acid + 0.0004 lignocerate + 0.1915 linoleate + 0.0084 linolenate + 0.0004 margaric acid + 0.0004 mead acid + 0.0133 myristic acid + 0.0004 nervonic acid + 0.0004 nonadecylic acid + 0.1545 oleate + 0.0115 omega-3-arachidonic acid + 0.222 palmitate + 0.0219 palmitolate + 0.0004 pentadecylic acid + 0.0004 physeteric acid + 0.1498 stearate + 0.0025 stearidonic acid + 0.0004 tricosanoic acid + 0.0004 tridecylic acid + 0.0004 ximenic acid  (endoplasmic reticulum)

29. TAG-chylomicron pool formation (MAR09022)
   TAG-extraction => 0.5 TAG-chylomicron pool + 0.5 TAG-VLDL pool  (extracellular)

30. 1-acylglycerol-3-phosphate pool formation and breakdown (MAR10035)
   1-acylglycerol-3P pool <=> 0.0004 1-acylglycerol-3P-10,13,16,19-doco + 0.0004 1-acylglycerol-3P-10,13,16-docosa + 0.0004 1-acylglycerol-3P-10-heptade + 0.0004 1-acylglycerol-3P-11,14,17-eico + 0.0004 1-acylglycerol-3P-11,14-eicosa + 0.0004 1-acylglycerol-3P-11-docose + 0.0004 1-acylglycerol-3P-11-eico + 0.0004 1-acylglycerol-3P-12,15,18,21-tetra + 0.0004 1-acylglycerol-3P-13,16,19-doco + 0.0004 1-acylglycerol-3P-13,16-docosa + 0.0004 1-acylglycerol-3P-13-docose + 0.0004 1-acylglycerol-3P-13-eicose + 0.0004 1-acylglycerol-3P-13-octade + 0.0004 1-acylglycerol-3P-15-tetra + 0.0278 1-acylglycerol-3P-4,7,10,13,16,19-doco + 0.0038 1-acylglycerol-3P-4,7,10,13,16-docosa + 0.0116 1-acylglycerol-3P-5,8,11,14,17-eico + 0.0004 1-acylglycerol-3P-5,8,11-eico + 0.0004 1-acylglycerol-3P-5-tetrade + 0.0004 1-acylglycerol-3P-6,9,12,15,18,21-tetra + 0.0004 1-acylglycerol-3P-6,9,12,15,18-tetraco + 0.0025 1-acylglycerol-3P-6,9,12,15-octa + 0.0004 1-acylglycerol-3P-6,9-octa + 0.0059 1-acylglycerol-3P-7,10,13,16,19-docosa + 0.0014 1-acylglycerol-3P-7,10,13,16-docosa + 0.0004 1-acylglycerol-3P-7-hexade + 0.0004 1-acylglycerol-3P-7-octade + 0.0004 1-acylglycerol-3P-7-tetrade + 0.0115 1-acylglycerol-3P-8,11,14,17-eico + 0.0004 1-acylglycerol-3P-8,11-eico + 0.0004 1-acylglycerol-3P-9,12,15,18,21-tetra + 0.0004 1-acylglycerol-3P-9,12,15,18-tetraco + 0.0004 1-acylglycerol-3P-9-eicose + 0.0004 1-acylglycerol-3P-9-heptade + 0.0004 1-acylglycerol-3P-9-octade + 0.0004 1-acylglycerol-3P-9-tetrade + 0.1083 1-acylglycerol-3P-arach + 0.025 1-acylglycerol-3P-cis-vac + 0.0215 1-acylglycerol-3P-dihomo-gamma + 0.0004 1-acylglycerol-3P-docosa + 0.0004 1-acylglycerol-3P-eico + 0.0029 1-acylglycerol-3P-gamma-lin + 0.0004 1-acylglycerol-3P-heneico + 0.0004 1-acylglycerol-3P-heptade + 0.0004 1-acylglycerol-3P-hexacosa + 0.0004 1-acylglycerol-3P-hexecose + 0.0004 1-acylglycerol-3P-laur + 0.1915 1-acylglycerol-3P-lin + 0.0084 1-acylglycerol-3P-linolen + 0.0133 1-acylglycerol-3P-myrist + 0.0004 1-acylglycerol-3P-nanode + 0.1545 1-acylglycerol-3P-ol + 0.222 1-acylglycerol-3P-palm + 0.0219 1-acylglycerol-3P-palmn + 0.0004 1-acylglycerol-3P-pentade + 0.1498 1-acylglycerol-3P-stea + 0.0004 1-acylglycerol-3P-tetraco + 0.0004 1-acylglycerol-3P-trico + 0.0004 1-acylglycerol-3P-tridec  (cytosol)

31. 1-acylglycerol-3P-LD-TG1 pool (liver tissue) formation (MAR00555)
   0.0001 1-acylglycerol-3P-10,13,16,19-doco + 0.0001 1-acylglycerol-3P-10,13,16-docosa + 0.0001 1-acylglycerol-3P-10-heptade + 0.0001 1-acylglycerol-3P-11,14,17-eico + 0.0001 1-acylglycerol-3P-11,14-eicosa + 0.0001 1-acylglycerol-3P-11-docose + 0.0001 1-acylglycerol-3P-11-eico + 0.0001 1-acylglycerol-3P-12,15,18,21-tetra + 0.0001 1-acylglycerol-3P-13,16,19-doco + 0.0001 1-acylglycerol-3P-13,16-docosa + 0.0001 1-acylglycerol-3P-13-docose + 0.0001 1-acylglycerol-3P-13-eicose + 0.0001 1-acylglycerol-3P-13-octade + 0.0001 1-acylglycerol-3P-15-tetra + 0.0005 1-acylglycerol-3P-4,7,10,13,16,19-doco + 0.0001 1-acylglycerol-3P-4,7,10,13,16-docosa + 0.0013 1-acylglycerol-3P-5,8,11,14,17-eico + 0.0001 1-acylglycerol-3P-5,8,11-eico + 0.0001 1-acylglycerol-3P-5-tetrade + 0.0001 1-acylglycerol-3P-6,9,12,15,18,21-tetra + 0.0001 1-acylglycerol-3P-6,9,12,15,18-tetraco + 0.0028 1-acylglycerol-3P-6,9,12,15-octa + 0.0001 1-acylglycerol-3P-6,9-octa + 0.0017 1-acylglycerol-3P-7,10,13,16,19-docosa + 0.0001 1-acylglycerol-3P-7,10,13,16-docosa + 0.0286 1-acylglycerol-3P-7-hexade + 0.0001 1-acylglycerol-3P-7-octade + 0.0001 1-acylglycerol-3P-7-tetrade + 0.0001 1-acylglycerol-3P-8,11,14,17-eico + 0.0001 1-acylglycerol-3P-8,11-eico + 0.0001 1-acylglycerol-3P-9,12,15,18,21-tetra + 0.0001 1-acylglycerol-3P-9,12,15,18-tetraco + 0.0001 1-acylglycerol-3P-9-eicose + 0.0001 1-acylglycerol-3P-9-heptade + 0.0001 1-acylglycerol-3P-9-octade + 0.0001 1-acylglycerol-3P-9-tetrade + 0.0024 1-acylglycerol-3P-arach + 0.0208 1-acylglycerol-3P-cis-vac + 0.0013 1-acylglycerol-3P-dihomo-gamma + 0.0001 1-acylglycerol-3P-docosa + 0.0001 1-acylglycerol-3P-eico + 0.0048 1-acylglycerol-3P-gamma-lin + 0.0001 1-acylglycerol-3P-heneico + 0.0001 1-acylglycerol-3P-heptade + 0.0001 1-acylglycerol-3P-hexacosa + 0.0001 1-acylglycerol-3P-hexecose + 0.0001 1-acylglycerol-3P-laur + 0.0741 1-acylglycerol-3P-lin + 0.0037 1-acylglycerol-3P-linolen + 0.0096 1-acylglycerol-3P-myrist + 0.0001 1-acylglycerol-3P-nanode + 0.122 1-acylglycerol-3P-ol + 0.64 1-acylglycerol-3P-palm + 0.0001 1-acylglycerol-3P-palmn + 0.0001 1-acylglycerol-3P-pentade + 0.082 1-acylglycerol-3P-stea + 0.0001 1-acylglycerol-3P-tetraco + 0.0001 1-acylglycerol-3P-trico + 0.0001 1-acylglycerol-3P-tridec => 1-acylglycerol-3P-LD-TG1 pool (liver tissue)  (cytosol)
   Evidence: PMID 16137923

32. 1-acylglycerol-3P-LD-PC pool (liver tissue) formation (MAR00556)
   0.0005 1-acylglycerol-3P-10,13,16,19-doco + 0.0005 1-acylglycerol-3P-10,13,16-docosa + 0.0005 1-acylglycerol-3P-10-heptade + 0.0005 1-acylglycerol-3P-11,14,17-eico + 0.0005 1-acylglycerol-3P-11,14-eicosa + 0.0005 1-acylglycerol-3P-11-docose + 0.0005 1-acylglycerol-3P-11-eico + 0.0005 1-acylglycerol-3P-12,15,18,21-tetra + 0.0005 1-acylglycerol-3P-13,16,19-doco + 0.0005 1-acylglycerol-3P-13,16-docosa + 0.0005 1-acylglycerol-3P-13-docose + 0.0005 1-acylglycerol-3P-13-eicose + 0.0005 1-acylglycerol-3P-13-octade + 0.0005 1-acylglycerol-3P-15-tetra + 0.0252 1-acylglycerol-3P-4,7,10,13,16,19-doco + 0.0039 1-acylglycerol-3P-4,7,10,13,16-docosa + 0.0109 1-acylglycerol-3P-5,8,11,14,17-eico + 0.0005 1-acylglycerol-3P-5,8,11-eico + 0.0005 1-acylglycerol-3P-5-tetrade + 0.0005 1-acylglycerol-3P-6,9,12,15,18,21-tetra + 0.0005 1-acylglycerol-3P-6,9,12,15,18-tetraco + 0.0026 1-acylglycerol-3P-6,9,12,15-octa + 0.0005 1-acylglycerol-3P-6,9-octa + 0.0056 1-acylglycerol-3P-7,10,13,16,19-docosa + 0.0011 1-acylglycerol-3P-7,10,13,16-docosa + 0.0105 1-acylglycerol-3P-7-hexade + 0.0005 1-acylglycerol-3P-7-octade + 0.0005 1-acylglycerol-3P-7-tetrade + 0.0178 1-acylglycerol-3P-8,11,14,17-eico + 0.0005 1-acylglycerol-3P-8,11-eico + 0.0005 1-acylglycerol-3P-9,12,15,18,21-tetra + 0.0005 1-acylglycerol-3P-9,12,15,18-tetraco + 0.0005 1-acylglycerol-3P-9-eicose + 0.0005 1-acylglycerol-3P-9-heptade + 0.0005 1-acylglycerol-3P-9-octade + 0.0005 1-acylglycerol-3P-9-tetrade + 0.0709 1-acylglycerol-3P-arach + 0.0271 1-acylglycerol-3P-cis-vac + 0.0228 1-acylglycerol-3P-dihomo-gamma + 0.0005 1-acylglycerol-3P-docosa + 0.0005 1-acylglycerol-3P-eico + 0.0036 1-acylglycerol-3P-gamma-lin + 0.0005 1-acylglycerol-3P-heneico + 0.0005 1-acylglycerol-3P-heptade + 0.0005 1-acylglycerol-3P-hexacosa + 0.0005 1-acylglycerol-3P-hexecose + 0.0005 1-acylglycerol-3P-laur + 0.2479 1-acylglycerol-3P-lin + 0.0047 1-acylglycerol-3P-linolen + 0.0054 1-acylglycerol-3P-myrist + 0.0005 1-acylglycerol-3P-nanode + 0.1143 1-acylglycerol-3P-ol + 0.2781 1-acylglycerol-3P-palm + 0.0005 1-acylglycerol-3P-palmn + 0.0005 1-acylglycerol-3P-pentade + 0.1271 1-acylglycerol-3P-stea + 0.0005 1-acylglycerol-3P-tetraco + 0.0005 1-acylglycerol-3P-trico + 0.0005 1-acylglycerol-3P-tridec => 1-acylglycerol-3P-LD-PC pool (liver tissue)  (cytosol)
   Evidence: PMID 16137924

33. 1-acylglycerol-3P-LD-PE pool (liver tissue) formation (MAR00557)
   0.0005 1-acylglycerol-3P-10,13,16,19-doco + 0.0005 1-acylglycerol-3P-10,13,16-docosa + 0.0005 1-acylglycerol-3P-10-heptade + 0.0005 1-acylglycerol-3P-11,14,17-eico + 0.0005 1-acylglycerol-3P-11,14-eicosa + 0.0005 1-acylglycerol-3P-11-docose + 0.0005 1-acylglycerol-3P-11-eico + 0.0005 1-acylglycerol-3P-12,15,18,21-tetra + 0.0005 1-acylglycerol-3P-13,16,19-doco + 0.0005 1-acylglycerol-3P-13,16-docosa + 0.0005 1-acylglycerol-3P-13-docose + 0.0005 1-acylglycerol-3P-13-eicose + 0.0005 1-acylglycerol-3P-13-octade + 0.0005 1-acylglycerol-3P-15-tetra + 0.0459 1-acylglycerol-3P-4,7,10,13,16,19-doco + 0.0052 1-acylglycerol-3P-4,7,10,13,16-docosa + 0.0221 1-acylglycerol-3P-5,8,11,14,17-eico + 0.0005 1-acylglycerol-3P-5,8,11-eico + 0.0005 1-acylglycerol-3P-5-tetrade + 0.0005 1-acylglycerol-3P-6,9,12,15,18,21-tetra + 0.0005 1-acylglycerol-3P-6,9,12,15,18-tetraco + 0.0025 1-acylglycerol-3P-6,9,12,15-octa + 0.0005 1-acylglycerol-3P-6,9-octa + 0.0067 1-acylglycerol-3P-7,10,13,16,19-docosa + 0.0007 1-acylglycerol-3P-7,10,13,16-docosa + 0.0327 1-acylglycerol-3P-7-hexade + 0.0005 1-acylglycerol-3P-7-octade + 0.0005 1-acylglycerol-3P-7-tetrade + 0.0163 1-acylglycerol-3P-8,11,14,17-eico + 0.0005 1-acylglycerol-3P-8,11-eico + 0.0005 1-acylglycerol-3P-9,12,15,18,21-tetra + 0.0005 1-acylglycerol-3P-9,12,15,18-tetraco + 0.0005 1-acylglycerol-3P-9-eicose + 0.0005 1-acylglycerol-3P-9-heptade + 0.0005 1-acylglycerol-3P-9-octade + 0.0005 1-acylglycerol-3P-9-tetrade + 0.2125 1-acylglycerol-3P-arach + 0.0285 1-acylglycerol-3P-cis-vac + 0.0411 1-acylglycerol-3P-dihomo-gamma + 0.0005 1-acylglycerol-3P-docosa + 0.0005 1-acylglycerol-3P-eico + 0.0011 1-acylglycerol-3P-gamma-lin + 0.0005 1-acylglycerol-3P-heneico + 0.0005 1-acylglycerol-3P-heptade + 0.0005 1-acylglycerol-3P-hexacosa + 0.0005 1-acylglycerol-3P-hexecose + 0.0005 1-acylglycerol-3P-laur + 0.1312 1-acylglycerol-3P-lin + 0.0166 1-acylglycerol-3P-linolen + 0.0319 1-acylglycerol-3P-myrist + 0.0005 1-acylglycerol-3P-nanode + 0.0619 1-acylglycerol-3P-ol + 0.1243 1-acylglycerol-3P-palm + 0.0005 1-acylglycerol-3P-palmn + 0.0005 1-acylglycerol-3P-pentade + 0.1983 1-acylglycerol-3P-stea + 0.0005 1-acylglycerol-3P-tetraco + 0.0005 1-acylglycerol-3P-trico + 0.0005 1-acylglycerol-3P-tridec => 1-acylglycerol-3P-LD-PE pool (liver tissue)  (cytosol)
   Evidence: PMID 16137925